A KEGG organism pathway
Organism: Nonlabens dokdonensis (Prokaryotes > Bacteria > Bacteroidota > Nonlabens)
The steps and any description are KEGG's general ones. This genome's genes are matched to them by orthology.

## Reactions
- 2-Hydroxymuconate semialdehyde => 2-Hydroxymuconate. 2-Hydroxymuconate semialdehyde + NAD+ + H2O <=> 2-Hydroxymuconate + NADH + H+ (R02762, EC 1.2.1.85). Catalysed by aminomuconate-semialdehyde/2-hydroxymuconate-6-semialdehyde dehydrogenase: DDD_2048.
- 4-Hydroxy-2-oxopentanoate => Pyruvate + Acetaldehyde. Acetaldehyde + Pyruvate <=> 4-Hydroxy-2-oxopentanoate (R00750, EC 4.1.3.39). Catalysed by 4-hydroxy 2-oxovalerate aldolase: DDD_3546.
- 2-Hydroxy-5-methyl-cis,cis-muconic semialdehyde => 2-Hydroxy-5-methyl-cis,cis-muconate. 2-Hydroxy-5-methyl-cis,cis-muconic semialdehyde + NAD+ + H2O <=> 2-Hydroxy-5-methyl-cis,cis-muconate + NADH + H+ (R05353, EC 1.2.1.85). Catalysed by aminomuconate-semialdehyde/2-hydroxymuconate-6-semialdehyde dehydrogenase: DDD_2048.
- 2-Hydroxy-6-ketononatrienedioate => 2-Hydroxy-2,4-pentadienoate. 2-Hydroxy-6-ketononatrienedioate + H2O <=> 2-Hydroxy-2,4-pentadienoate + Fumarate (R06789, EC 3.7.1.14). Catalysed by 2-hydroxy-6-oxonona-2,4-dienedioate hydrolase: DDD_0808.
- Succinate + 2-Hydroxy-2,4-pentadienoate => 2-Hydroxy-6-oxonona-2,4-diene-1,9-dioate. 2-Hydroxy-2,4-pentadienoate + Succinate <=> 2-Hydroxy-6-oxonona-2,4-diene-1,9-dioate + H2O (R02603, EC 3.7.1.14). Catalysed by 2-hydroxy-6-oxonona-2,4-dienedioate hydrolase: DDD_0808.
- 6-Hydroxyhexanoic acid => Adipate semialdehyde. 6-Hydroxyhexanoic acid + NADP+ <=> Adipate semialdehyde + NADPH + H+ (R05231, EC 1.1.1.2). Catalysed by alcohol dehydrogenase (NADP+): DDD_2147.
- 1-Hydroxymethylnaphthalene => 1-Naphthaldehyde. 1-Hydroxymethylnaphthalene + NAD+ <=> 1-Naphthaldehyde + NADH + H+ (R06917, EC 1.1.1.1). Catalysed by alcohol dehydrogenase, propanol-preferring: DDD_3297.
- (2-Naphthyl)methanol => 2-Naphthaldehyde. (2-Naphthyl)methanol + NAD+ <=> 2-Naphthaldehyde + NADH + H+ (R06927, EC 1.1.1.1). Catalysed by alcohol dehydrogenase, propanol-preferring: DDD_3297.

This pathway is Degradation of aromatic compounds - Nonlabens dokdonensis.
KEGG pathway ndo01220
Class: Pathway map

Microorganisms are known to be capable of degrading diverse chemical substances including man-made chemicals in the environment that are mostly aromatic compounds. This diagram illustrates combination patterns of reaction modules for biodegradation of aromatic compounds, consisting of three main types of ring dihydroxylation modules, followed by meta- or ortho-cleavage modules, together with an optional preprocessing module for converting methyl group to carboxyl group on the aromatic ring.
